AGORA 1.03 Bifidobacterium mongoliense DSM 21395: Reactions with no subsystem
Organism: Bifidobacterium mongoliense DSM 21395
9 reactions and 12 genes.

reaction | equation | compartment | EC | gene rule | PMID
ATP synthase (four protons for one ATP) | ADP [cytosol] + 4 H+ [extracellular space] + phosphate [cytosol] -> ATP [cytosol] + H2O [cytosol] + 3 H+ [cytosol] | several | - | unknown gene and g.239961.CDS.1220 and g.239961.CDS.1580 and g.239961.CDS.1475 and unknown genes and g.239961.CDS.988 and g.239961.CDS.1831 and unknown gene | -
cytochrome oxidase bd (ubiquinol-8: 2 protons) | 2 H+ [cytosol] + 0.5 O2 [cytosol] + Ubiquinol-8 [cytosol] -> H2O [cytosol] + 2 H+ [extracellular space] + Ubiquinone-8 [cytosol] | several | - | (g.239961.CDS.650 and g.239961.CDS.254) or unknown genes and g.239961.CDS.830 and g.239961.CDS.941 and unknown gene) | -
ferredoxin oxidoreductase | Reduced ferredoxin + NADP+ <-> Oxidized ferredoxin + H+ + NADPH | cytosol | - | g.239961.CDS.62 | -
hydrogenase (ubiquinone-8: 2 protons) | Hydrogen [cytosol] + 2 H+ [cytosol] + Ubiquinone-8 [cytosol] -> 2 H+ [extracellular space] + Ubiquinol-8 [cytosol] | several | - | unknown genes and g.239961.CDS.650 and unknown genes | -
NADH dehydrogenase (ubiquinone-8 ) | H+ + NADH + Ubiquinone-8 -> NAD+ + Ubiquinol-8 | cytosol | - | g.239961.CDS.717 or g.239961.CDS.468 | -
NADH dehydrogenase (demethylmenaquinone-8 & 0 protons) | 2-Demethylmenaquinone 8 + H+ + NADH -> 2-Demethylmenaquinol 8 + NAD+ | cytosol | - | g.239961.CDS.468 or g.239961.CDS.717 | -
cytochrome oxidase bd (menaquinol-8: 2 protons) | 2 H+ [cytosol] + Menaquinol 8 [cytosol] + 0.5 O2 [cytosol] -> H2O [cytosol] + 2 H+ [extracellular space] + Menaquinone 8 [cytosol] | several | - | g.239961.CDS.650 or g.239961.CDS.254 | -
NADH dehydrogenase (menaquinone-8 & 0 protons) | H+ + Menaquinone 8 + NADH -> Menaquinol 8 + NAD+ | cytosol | - | g.239961.CDS.468 or g.239961.CDS.717 | -
biomass453 | 0.0030965 10-Formyltetrahydrofolate + 0.0030965 2-Demethylmenaquinone 8 + 0.0030965 5-Methyltetrahydrofolate + 0.0030965 acyl carrier protein + 0.025011 Peptidoglycan polymer (n subunits) + 0.0030965 Adenosylcobalamin + 0.42793 L-alanine + 0.0030965 S-Adenosyl-L-methionine + 0.2467 L-argininium(1+) + 0.20083 L-asparagine + 0.20083 L-aspartate(1-) + 40.1102 ATP + 0.0030965 calcium(2+) + 0.0030965 Chloride + 0.010648 cardiolipin (tetraoctadecanoyl, n-C18:0) + 0.010648 cardiolipin (14-methyl-hexadecanoyl, anteiso-C17) + 0.010648 cardiolipin (15-methyl-hexadecanoyl, iso-C17) + 0.0030965 CoA + 0.0030965 Co2+ + 0.025011 core oligosaccharide lipid A + 0.084104 CTP + 0.0030965 Cu2+ + 0.076146 L-cysteine + 0.011925 dATP + 0.020112 dCTP + 0.020112 dGTP + DNA replication + 0.011925 dTTP + 0.0030965 FAD + 0.0030965 Fe2+ + 0.0030965 Fe3+ + 0.21909 L-glutamine + 0.21909 L-glutamate(1-) + 0.50987 Glycine + 0.0030965 Reduced glutathione + 0.13541 GTP + 35.5403 H2O + 0.079264 L-histidine + 0.2418 L-isoleucine + 0.0030965 potassium + 0.37539 L-leucine + 0.28544 L-lysinium(1+) + 0.1278 L-methionine + 0.0030965 magnesium + 0.0030965 Mn2+ + 0.0030965 Menaquinone 8 + 0.0030965 NAD+ + 0.0030965 NADP+ + 0.010648 phosphatidylethanolamine (dioctadecanoyl, n-C18:0) + 0.010648 Phosphatidylethanolamine (14-methyl-hexadecanoyl, anteiso-C17) + 0.010648 Phosphatidylethanolamine (15-methyl-hexadecanoyl, iso-C17) + 0.010648 Phosphatidylglycerol (dioctadecanoyl, n-C18:0) + 0.010648 Phosphatidylglycerol (14-methyl-hexadecanoyl, anteiso-C17) + 0.010648 Phosphatidylglycerol (15-methyl-hexadecanoyl, iso-C17) + 0.15452 L-phenylalanine + 0.0030965 Protoheme + 0.18435 L-proline + Protein biosynthesis + 0.0030965 Putrescine + 0.0030965 Pyridoxal 5-phosphate + 0.0030965 Ubiquinone-8 + 0.0030965 Riboflavin + RNA transcription + 0.17946 L-serine + 0.0030965 Siroheme + 0.0030965 sulfate + 0.0030965 Spermidine + 0.0030965 5,6,7,8-Tetrahydrofolate + 0.0030965 Thiamine diphosphate + 0.21107 L-threonine + 0.047202 L-tryptophan + 0.12068 L-tyrosine + 0.025011 Undecaprenyl diphosphate + 0.090832 UTP + 0.35223 L-valine + 0.0030965 Zinc -> 0.025011 Peptidoglycan polymer (n-1 subunits) + 40 ADP + 0.0030965 apoprotein + Produced biomass + 0.0030965 Cobinamide + 0.0030965 5,6-Dimethylbenzimidazole + 40 H+ + 39.9969 phosphate + 0.48459 Diphosphate | cytosol | - | - | -